AGORA2 Fusobacterium nucleatum subsp nucleatum ATCC 23726: Folate metabolism
Organism: Fusobacterium nucleatum subsp nucleatum ATCC 23726
28 reactions and 30 genes.

- chorismate + L-glutamine -> 4-amino-4-deoxychorismate + L-glutamate in the cytosol. 4-amino-4-deoxychorismate synthase (EC 2.6.1.85), encoded by 525283.3.1998_22.peg or 525283.3.1999_21.peg.
- 4-amino-4-deoxychorismate -> 4-Aminobenzoate + H+ + Pyruvate in the cytosol. 4-aminobenzoate synthase (EC 4.1.3.38), encoded by 525283.3.1997.peg.
- 2-Amino-4-hydroxy-6-hydroxymethyl-7,8-dihydropteridine + 4-Aminobenzoate -> Dihydropteroate + H2O in the cytosol. dihydropteroate synthase (EC 2.5.1.15), encoded by (C4N14_RS02745 or WP_080550152.1) or WP_005903741.1.
- ATP + Dihydropteroate + L-glutamate -> ADP + 7,8-Dihydrofolate + H+ + phosphate in the cytosol. dihydrofolate synthase (EC 6.3.2.12), encoded by 525283.3.92_11_19.peg.
- 7,8-Dihydrofolate + NADP+ <-> Folate + NADPH in the cytosol. dihydrofolate reductase (EC 1.5.1.3), encoded by WP_005902152.1 or C4N14_RS04590.
- 7,8-Dihydrofolate + H+ + NADPH <-> NADP+ + 5,6,7,8-Tetrahydrofolate in the cytosol. Dihydrofolate Reductase (EC 1.5.1.3), encoded by 525283.3.392_12.peg.
- 5-formyltetrahydrofolate(2-) + L-glutamate <-> H+ + N-Formyl-L-glutamate + 5,6,7,8-Tetrahydrofolate in the cytosol. 5-Formyltetrahydrofolate:L-glutamate N-formiminotransferase, encoded by WP_005902338.1 or C4N14_RS10885.
- ATP + L-glutamate + 5,6,7,8-Tetrahydrofolate -> ADP + H+ + phosphate + Tetrahydrofolyl-[Glu](2) in the cytosol. TetrahydrofolateL-glutamate gamma-ligase (ADP-forming) (EC 6.3.2.17), encoded by 525283.3.92_11_19.peg.
- ATP + Formate + 5,6,7,8-Tetrahydrofolate -> 10-Formyltetrahydrofolate + ADP + phosphate in the cytosol. Formate-Tetrahydrofolate Ligase (EC 6.3.2.17), encoded by WP_005903107.1 or C4N14_RS02080.
- 10-Formyltetrahydrofolate + ATP + 4 L-glutamate -> 10-formyltetrahydrofolate-[Glu](5) + ADP + 3 H2O + H+ + phosphate in the cytosol. Folylpolyglutamate Synthetase (10Fthf) (EC 6.3.2.17), encoded by C4N14_RS07115 and C4N14_RS07115.
- H2O + 5,10-Methenyltetrahydrofolate <-> 10-Formyltetrahydrofolate + H+ in the cytosol. Methenyltetrahydrofolate Cyclohydrolase (EC 3.5.4.9), encoded by (WP_005903107.1 or C4N14_RS02080) or (C4N14_RS10880 and C4N14_RS10880).
- 5-Formiminotetrahydrofolate + L-glutamate <-> N-Formimidoyl-L-glutamate + H+ + 5,6,7,8-Tetrahydrofolate in the cytosol. Glutamate formiminotransferase (EC 2.1.2.5) @ Glutamate formyltransferase, encoded by (C4N14_RS08530 or C4N14_RS10485) or (C4N14_RS10885 or WP_005902338.1).
- Glycine + NAD+ + 5,6,7,8-Tetrahydrofolate -> CO2 + 5,10-Methylenetetrahydrofolate + NADH + Ammonium in the cytosol. Glycine Cleavage System (EC 2.1.2.10), encoded by WP_005904194.1 or C4N14_RS07265 or WP_005901696.1.
- 5,10-Methylenetetrahydrofolate + NADP+ <-> 5,10-Methenyltetrahydrofolate + NADPH in the cytosol. Methylenetetrahydrofolate Dehydrogenase (NADP) (EC 1.5.1.5), encoded by C4N14_RS10880 and C4N14_RS10880.
- 5-formyltetrahydrofolate(2-) + H+ <-> H2O + 5,10-Methenyltetrahydrofolate in the cytosol. aminomethyltransferase, encoded by WP_005901696.1 or C4N14_RS07265 or WP_005904194.1.
- 5-Formiminotetrahydrofolate + 2 H+ <-> 5,10-Methenyltetrahydrofolate + Ammonium in the cytosol. Formiminotetrahydrofolate Cyclodeaminase (Ec 4.3.1.4) (EC 3.2.1.18), encoded by (WP_005902437.1 or C4N14_RS10475 or C4N14_RS08540) or WP_005903269.1.
- N2-Formyl-N1-(5-phospho-D-ribosyl)glycinamide + 2 H+ + 5,6,7,8-Tetrahydrofolate <-> N1-(5-Phospho-D-ribosyl)glycinamide + H2O + 5,10-Methenyltetrahydrofolate in the cytosol. rxn03005, encoded by WP_005904194.1 or WP_005901696.1 or C4N14_RS07265.
- 2-Amino-4-hydroxy-6-hydroxymethyl-7,8-dihydropteridine diphosphate + 4-Aminobenzoate -> Dihydropteroate + Diphosphate in the cytosol. dihydropteroate synthase (EC 2.5.1.15), encoded by 525283.3.1824.peg.
- meso-2,6-Diaminoheptanedioate + H2O + NADP+ <-> H+ + L-2-Amino-6-oxopimelate + NADPH + Ammonium in the cytosol. Meso-diaminopimelate D-dehydrogenase (EC 1.4.1.16), no gene assigned.
- 7,8-dihydroneopterin 3-triphosphate(4-) + H2O -> Dihydroneopterin monophosphate + H+ + Diphosphate in the cytosol. Dihydroneopterin triphosphate pyrophosphatase (EC 3.6.1.-), no gene assigned.
- Dihydroneopterin monophosphate + H2O -> Dihydroneopterin + phosphate in the cytosol. Dihydroneopterin monophosphate dephosphorylase (EC 3.6.1.-), no gene assigned.
- Dihydroneopterin -> 2-Amino-4-hydroxy-6-hydroxymethyl-7,8-dihydropteridine + glycolaldehyde in the cytosol. dihydroneopterin aldolase (EC 4.1.2.25), encoded by 525283.3.1825_7.peg.
- 2-Amino-4-hydroxy-6-hydroxymethyl-7,8-dihydropteridine + ATP -> 2-Amino-4-hydroxy-6-hydroxymethyl-7,8-dihydropteridine diphosphate + AMP + H+ in the cytosol. 2-amino-4-hydroxy-6-hydroxymethyldihydropteridine diphosphokinase (EC 2.7.6.3), encoded by 525283.3.1825_7.peg.
- 5-formyltetrahydrofolate(2-) + ATP -> ADP + 5,10-Methenyltetrahydrofolate + phosphate in the cytosol. 5-Formethyltetrahydrofolate Cyclo-Ligase (EC 6.3.3.2), encoded by C4N14_RS07675 or WP_005903709.1.
- GTP + H2O -> Formamidopyrimidine nucleoside triphosphate in the cytosol. GTP 7, 8-8, 9-Dihydrolase (EC 3.5.4.16), encoded by C4N14_RS02695.
- Formamidopyrimidine nucleoside triphosphate + H2O -> 2,5-Diaminopyrimidine nucleoside triphosphate + Formate + H+ in the cytosol. Formamidopyrimidine Nucleoside Triphosphate 7, 8-8, 9-Dihydrolase (EC 3.5.4.16), encoded by C4N14_RS02695.
- 2,5-Diaminopyrimidine nucleoside triphosphate -> 2,5-Diamino-6-(5-triphosphoryl-3,4-trihydroxy-2-oxopentyl)- amino-4-oxopyrimidine in the cytosol. GTP 7, 8-8, 9-Dihydrolase (EC 3.5.4.16), encoded by C4N14_RS02695.
- 7,8-dihydroneopterin 3-triphosphate(4-) + H2O -> 2,5-Diamino-6-(5-triphosphoryl-3,4-trihydroxy-2-oxopentyl)- amino-4-oxopyrimidine in the cytosol. 2-Amino-4-Hydroxy-6- (Erythro-1, 2, 3-Trihydroxypropyl) Dihydropteridine Triphosphate 7, 8-8, 9-Dihydrolase (EC 3.5.4.16), encoded by C4N14_RS02695.